A KEGG organism pathway
Organism: Campylobacter coli RM5611 (Prokaryotes > Bacteria > Campylobacterota > Campylobacter)
Derived from the reference map by orthology, which does not show that the pathway is active here.

Reactions:
  L-Glutamate <=> Ammonia + 2-Oxoglutarate. L-Glutamate + NADP+ + H2O <=> 2-Oxoglutarate + Ammonia + NADPH + H+ (R00248, EC 1.4.1.13). Catalysed by glutamate synthase (NADPH) large chain: YSU_00065; glutamate synthase (NADPH) small chain: YSU_00070.
  L-Glutamine + 2-Oxoglutarate => L-Glutamate. 2 L-Glutamate + NADP+ <=> L-Glutamine + 2-Oxoglutarate + NADPH + H+ (R00114, EC 1.4.1.13). Catalysed by glutamate synthase (NADPH) large chain: YSU_00065; glutamate synthase (NADPH) small chain: YSU_00070.
  L-Glutamate => L-Glutamine. ATP + L-Glutamate + Ammonia <=> ADP + Orthophosphate + L-Glutamine (R00253, EC 6.3.1.2). Catalysed by glutamine synthetase: glnA (YSU_05505).
  L-Glutamine => Ammonia + L-Glutamate. L-Glutamine + H2O <=> L-Glutamate + Ammonia (R00256, EC 3.5.1.2, 6.3.5.5). Catalysed by carbamoyl-phosphate synthase small subunit: YSU_01445; phosphoribosylformylglycinamidine synthase subunit PurQ / glutaminase: YSU_06280.
  L-Glutamine => Carbamoyl phosphate. 2 ATP + L-Glutamine + HCO3- + H2O <=> 2 ADP + Orthophosphate + L-Glutamate + Carbamoyl phosphate (R00575, EC 6.3.5.5). Catalysed by carbamoyl-phosphate synthase small subunit: YSU_01445.
  L-Glutamine => D-Glucosamine 6-phosphate. L-Glutamine + D-Fructose 6-phosphate <=> L-Glutamate + D-Glucosamine 6-phosphate (R00768, EC 2.6.1.16). Catalysed by glutamine---fructose-6-phosphate transaminase (isomerizing): YSU_02060.
  L-Glutamine => 5-Phosphoribosylamine. 5-Phosphoribosylamine + Diphosphate + L-Glutamate <=> L-Glutamine + 5-Phospho-alpha-D-ribose 1-diphosphate + H2O (R01072, EC 2.4.2.14). Catalysed by amidophosphoribosyltransferase: YSU_07860.
  (S)-1-Pyrroline-5-carboxylate <=> L-Glutamate. (S)-1-Pyrroline-5-carboxylate + NAD+ + 2 H2O <=> L-Glutamate + NADH + H+ (R00707, EC 1.2.1.88). Catalysed by RHH-type transcriptional regulator, proline utilization regulon repressor / proline dehydrogenase / delta 1-pyrroline-5-carboxylate dehydrogenase: YSU_01400.
  (S)-1-Pyrroline-5-carboxylate <=> L-Glutamate. (S)-1-Pyrroline-5-carboxylate + NADP+ + 2 H2O <=> L-Glutamate + NADPH + H+ (R00708, EC 1.2.1.88). Catalysed by RHH-type transcriptional regulator, proline utilization regulon repressor / proline dehydrogenase / delta 1-pyrroline-5-carboxylate dehydrogenase: YSU_01400.
  L-Aspartate <=> Oxaloacetate. L-Aspartate + 2-Oxoglutarate <=> Oxaloacetate + L-Glutamate (R00355, EC 2.6.1.1). Catalysed by aspartate aminotransferase: YSU_05250.
  L-Asparagine => L-Aspartate. L-Asparagine + H2O <=> L-Aspartate + Ammonia (R00485, EC 3.5.1.1). Catalysed by L-asparaginase: ansB (YSU_00155).
  L-Aspartate => Fumarate. L-Aspartate <=> Fumarate + Ammonia (R00490, EC 4.3.1.1). Catalysed by aspartate ammonia-lyase: aspA (YSU_00425).
  L-Aspartate <=> D-Aspartate (R00491, EC 5.1.1.13). Catalysed by aspartate racemase: YSU_00415.
  L-Aspartate => N6-(1,2-Dicarboxyethyl)-AMP. GTP + IMP + L-Aspartate <=> GDP + Orthophosphate + N6-(1,2-Dicarboxyethyl)-AMP (R01135, EC 6.3.4.4). Catalysed by adenylosuccinate synthase: YSU_01425.
  N6-(1,2-Dicarboxyethyl)-AMP => Fumarate. N6-(1,2-Dicarboxyethyl)-AMP <=> Fumarate + AMP (R01083, EC 4.3.2.2). Catalysed by adenylosuccinate lyase: YSU_00125.
  L-Aspartate => N-Carbamoyl-L-aspartate. Carbamoyl phosphate + L-Aspartate <=> Orthophosphate + N-Carbamoyl-L-aspartate (R01397, EC 2.1.3.2). Catalysed by aspartate carbamoyltransferase catalytic subunit: YSU_03500.
  L-Aspartate => N-(L-Arginino)succinate. ATP + L-Citrulline + L-Aspartate <=> AMP + Diphosphate + N-(L-Arginino)succinate (R01954, EC 6.3.4.5). Catalysed by argininosuccinate synthase: YSU_05655.
  N-(L-Arginino)succinate => Fumarate. N-(L-Arginino)succinate <=> Fumarate + L-Arginine (R01086, EC 4.3.2.1). Catalysed by argininosuccinate lyase: YSU_04220.

The pathway described above: Alanine, aspartate and glutamate metabolism - Campylobacter coli RM5611
KEGG pathway ccoi00250
Class: Metabolism > Amino acid metabolism
